One subsystem of AGORA2 Staphylococcus epidermidis FRI909, a genome-scale metabolic model of Staphylococcus epidermidis FRI909, version 2.01: 11 reactions and 13 genes.

- N6-(1,2-Dicarboxyethyl)-AMP <-> AMP + Fumarate in the cytosol. adenylsuccinate lyase (EC 4.3.2.2), encoded by (GSEF_RS01480 or WP_002458558.1) or (WP_002458558.1 or GSEF_RS01480). Rhea 16856; KEGG R01083; MetaNetX MNXR95493.
- (S)-2-[5-Amino-1-(5-phospho-D-ribosyl)imidazole-4-carboxamido]succinate <-> 5-Amino-1-(5-Phospho-D-ribosyl)imidazole-4-carboxamide + Fumarate in the cytosol. adenylosuccinate lyase (EC 4.3.2.2), encoded by (WP_002458558.1 or GSEF_RS01480) or (GSEF_RS01480 or WP_002458558.1). MetaNetX MNXR95494.
- 10-Formyltetrahydrofolate + 5-Amino-1-(5-Phospho-D-ribosyl)imidazole-4-carboxamide <-> 5-Formamido-1-(5-phospho-D-ribosyl)imidazole-4-carboxamide + 5,6,7,8-Tetrahydrofolate in the cytosol. Phosphoribosylaminoimidazolecarboxamide Formyltransferase (EC 2.1.2.3), encoded by 764544.3.478_12.peg. Rhea 22195; KEGG R04560; MetaNetX MNXR95639.
- H2O + IMP <-> 5-Formamido-1-(5-phospho-D-ribosyl)imidazole-4-carboxamide in the cytosol. IMP Cyclohydrolase (EC 2.1.2.3, 3.5.4.10), encoded by 764544.3.478_12.peg. Rhea 18448; KEGG R01127; MetaNetX MNXR100783.
- L-glutamine + H2O + 5-Phospho-alpha-D-ribose 1-diphosphate -> L-glutamate + Diphosphate + 5-Phospho-beta-D-ribosylamine in the cytosol. Glutamine Phosphoribosyldiphosphate Amidotransferase (EC 2.4.2.14), encoded by 764544.3.481.peg. Rhea 14908; KEGG R01072; MetaNetX MNXR100287.
- ATP + Glycine + 5-Phospho-beta-D-ribosylamine -> ADP + N1-(5-Phospho-D-ribosyl)glycinamide + H+ + phosphate in the cytosol. phosphoribosylglycinamide synthetase (EC 6.3.4.13), encoded by 764544.3.477.peg. MetaNetX MNXR69784.
- 10-Formyltetrahydrofolate + N1-(5-Phospho-D-ribosyl)glycinamide -> N2-Formyl-N1-(5-phospho-D-ribosyl)glycinamide + H+ + 5,6,7,8-Tetrahydrofolate in the cytosol. phosphoribosylglycinamide formyltransferase, irreversible (EC 2.1.2.2), encoded by 764544.3.479_3.peg. MetaNetX MNXR2551.
- ATP + N2-Formyl-N1-(5-phospho-D-ribosyl)glycinamide + L-glutamine + H2O -> ADP + 2-(Formamido)-N1-(5-phospho-D-ribosyl)acetamidine + L-glutamate + H+ + phosphate in the cytosol. Phosphoribosylformylglycinamidine Synthase (EC 6.3.5.3), encoded by 764544.3.482_5.peg or 764544.3.483_6.peg or 764544.3.484_7.peg. MetaNetX MNXR103165.
- ATP + 2-(Formamido)-N1-(5-phospho-D-ribosyl)acetamidine -> ADP + 5-amino-1-(5-phospho-D-ribosyl)imidazole + 2 H+ + phosphate in the cytosol. phosphoribosylaminoimidazole synthase (EC 6.3.3.1), encoded by 764544.3.480_8.peg. MetaNetX MNXR103157.
- 5-amino-1-(5-phospho-D-ribosyl)imidazole + ATP + Bicarbonate -> 5-amino-1-(5-phospho-D-ribosyl)imidazole-4-carboxylate + ADP + H+ + phosphate in the cytosol. Phosphoribosylaminoimidazole carboxylase (EC 4.1.1.21), encoded by 764544.3.486_9.peg or 764544.3.487_22.peg. MetaNetX MNXR79878.
- 5-amino-1-(5-phospho-D-ribosyl)imidazole-4-carboxylate + L-aspartate + ATP -> (S)-2-[5-Amino-1-(5-phospho-D-ribosyl)imidazole-4-carboxamido]succinate + ADP + H+ + phosphate in the cytosol. phosphoribosylaminoimidazolesuccinocarboxamide synthase (EC 6.3.2.6), encoded by 764544.3.485_10.peg. MetaNetX MNXR103158.

Subsystem: Purine synthesis